1080 (emmaatlls/git_repository_emma): Glycine and Serine Metabolism
Organism: an organism or community that the file does not name
13 reactions and 15 genes.
The model file names no subsystems; reactions are grouped by the subsystem or pathway that their identifiers have in BiGG, VMH, KEGG or MetaCyc, so a group may be only a fragment of its pathway.

- L-Alanine + Glyoxylate <=> Glycine + Pyruvate in the cytosol. Alanine glyoxylate aminotransferase  irreversible (EC 2.6.1.44), encoded by NOCFIE_00129.
- L-Serine + 5,6,7,8-Tetrahydrofolate <=> Glycine + H2O + 5,10-Methylenetetrahydrofolate in the cytosol. Glycine hydroxymethyltransferase, reversible (EC 2.1.2.1), encoded by NOCFIE_00477.
- Acetyl-CoA + Glycine <=> L-2-Amino-3-oxobutanoate + CoA in the cytosol. Glycine C-acetyltransferase (EC 2.3.1.29, 2.3.1.37), encoded by NOCFIE_03805.
- NADP+ + D-Serine <=> 2-Aminomalonate semialdehyde + H+ + NADPH in the cytosol. D-serine dehydrogenase, encoded by NOCFIE_03325.
- NADP+ + L-Serine <=> 2-Aminomalonate semialdehyde + H+ + NADPH in the cytosol. L-serine dehydrogenase (EC 1.1.1.276), encoded by NOCFIE_03325.
- L-Aspartate 4-semialdehyde + H+ + NADH => L-Homoserine + NAD+ in the cytosol. Homoserine dehydrogenase  NADH   irreversible (EC 1.1.1.3), encoded by NOCFIE_00421.
- 3-Phospho-D-glycerate + NAD+ => 3-Phosphohydroxypyruvate + H+ + NADH in the cytosol. Phosphoglycerate dehydrogenase (EC 1.1.1.95), encoded by NOCFIE_02694 or NOCFIE_03307.
- 3-Phosphohydroxypyruvate + L-Glutamate => 2-Oxoglutarate + O-Phospho-L-serine in the cytosol. Phosphoserine transaminase (EC 2.6.1.52), encoded by NOCFIE_02693.
- H2O + O-Phospho-L-serine => Phosphate + L-Serine in the cytosol. Phosphoserine phosphatase (L-serine) (EC 3.1.3.3), encoded by NOCFIE_03779.
- L-Serine => Ammonium + Pyruvate in the cytosol. L-serine deaminase (EC 4.3.1.15, 4.3.1.17, 4.3.1.19), encoded by NOCFIE_02266.
- H2O + O2 + Sarcosine => Formaldehyde + Glycine + Hydrogen peroxide in the cytosol. Sarcosine oxidase (EC 1.5.3.1), encoded by NOCFIE_00120 or NOCFIE_00853.
- D-Serine => Ammonium + Pyruvate in the cytosol. D-serine deaminase (EC 4.3.1.18), encoded by NOCFIE_01456.
- NAD+ + L-Threonine => L-2-Amino-3-oxobutanoate + H+ + NADH in the cytosol. L-threonine dehydrogenase (EC 1.1.1.103), encoded by NOCFIE_01434 or NOCFIE_03806.